Biosynthesis of secondary metabolites - Klebsiella pneumoniae PMK1 (part 3 of 3)
KEGG pathway kpx01110
Organism: Klebsiella pneumoniae PMK1 (Prokaryotes > Bacteria > Enterobacteria > Klebsiella)
Projected from a reference pathway through KEGG orthologs, so not all of it need apply to this organism.

Further reactions
S-Adenosylmethioninamine + Putrescine <=> Spermidine. S-Adenosylmethioninamine + Putrescine <=> 5'-Methylthioadenosine + Spermidine (R01920, EC 2.5.1.16). Catalysed by spermidine synthase: speE (PMK1_02435).
sn-Glycerol 3-phosphate <=> Glycerone phosphate. sn-Glycerol 3-phosphate + NAD+ <=> Glycerone phosphate + NADH + H+ (R00842, EC 1.1.1.94). Catalysed by glycerol-3-phosphate dehydrogenase (NAD(P)+): gpsA (PMK1_01456).
sn-Glycerol 3-phosphate <=> Glycerone phosphate. sn-Glycerol 3-phosphate + NADP+ <=> Glycerone phosphate + NADPH + H+ (R00844, EC 1.1.1.94). Catalysed by glycerol-3-phosphate dehydrogenase (NAD(P)+): gpsA.
sn-Glycerol 3-phosphate <=> Glycerone phosphate. sn-Glycerol 3-phosphate + FAD <=> Glycerone phosphate + FADH2 (R00848, EC 1.1.5.3). Catalysed by glycerol-3-phosphate dehydrogenase: glpA (PMK1_00145), glpD (PMK1_01296); glycerol-3-phosphate dehydrogenase subunit B: glpB (PMK1_00146); glycerol-3-phosphate dehydrogenase subunit C: glpC (PMK1_00147).
sn-Glycerol 3-phosphate <=> 1-Acyl-sn-glycerol 3-phosphate. sn-Glycerol 3-phosphate + Acyl-CoA <=> 1-Acyl-sn-glycerol 3-phosphate + CoA (R00851, EC 2.3.1.15). Catalysed by glycerol-3-phosphate O-acyltransferase: plsB (PMK1_01903).
sn-Glycerol 3-phosphate <=> 1-Acyl-sn-glycerol 3-phosphate. Acyl phosphate + sn-Glycerol 3-phosphate <=> 1-Acyl-sn-glycerol 3-phosphate + Orthophosphate (R12241, EC 2.3.1.275). Catalysed by acyl phosphate:glycerol-3-phosphate acyltransferase: plsY (PMK1_00938).
D-Ribulose 5-phosphate <=> D-Xylulose 5-phosphate (R01529, EC 5.1.3.1). Catalysed by ribulose-phosphate 3-epimerase: rpe (PMK1_01262).
2-Polyprenyl-6-methoxyphenol <=> 2-Polyprenyl-6-methoxy-1,4-benzoquinone. 2-Polyprenyl-6-methoxyphenol + Oxygen <=> 2-Polyprenyl-6-methoxy-1,4-benzoquinone + H2O (R08773, EC 1.14.13.-). Catalysed by 2-octaprenyl-6-methoxyphenol hydroxylase: ubiH.
2-Polyprenyl-6-methoxy-1,4-benzoquinone <=> 2-Polyprenyl-3-methyl-6-methoxy-1,4-benzoquinone. 2-Polyprenyl-6-methoxy-1,4-benzoquinone + S-Adenosyl-L-methionine <=> 2-Polyprenyl-3-methyl-6-methoxy-1,4-benzoquinone + S-Adenosyl-L-homocysteine (R08774). Catalysed by demethylmenaquinone methyltransferase / 2-methoxy-6-polyprenyl-1,4-benzoquinol methylase: ubiE.
2-Polyprenyl-3-methyl-6-methoxy-1,4-benzoquinone <=> 2-Polyprenyl-3-methyl-5-hydroxy-6-methoxy-1,4-benzoquinone. 2-Polyprenyl-3-methyl-6-methoxy-1,4-benzoquinone + Reduced acceptor + Oxygen <=> 2-Polyprenyl-3-methyl-5-hydroxy-6-methoxy-1,4-benzoquinone + Acceptor + H2O (R08775, EC 1.14.13.-). Catalysed by 3-demethoxyubiquinol 3-hydroxylase: ubiF_2.
D-Fructose 6-phosphate <=> D-Fructose 1,6-bisphosphate. ATP + D-Fructose 6-phosphate <=> ADP + D-Fructose 1,6-bisphosphate (R00756, EC 2.7.1.11). Catalysed by 6-phosphofructokinase 1: pfkA (PMK1_01713); 6-phosphofructokinase 2: pfkB (PMK1_04550).
D-Fructose 1,6-bisphosphate <=> Glycerone phosphate + D-Glyceraldehyde 3-phosphate (R01068, EC 4.1.2.13). Catalysed by fructose-bisphosphate aldolase, class II: fbaA (PMK1_00839), fba (PMK1_02678); fructose-bisphosphate aldolase, class I: fbaB (PMK1_00036).
D-Glyceraldehyde 3-phosphate <=> Glycerone phosphate (R01015, EC 5.3.1.1). Catalysed by triosephosphate isomerase (TIM): tpiA (PMK1_01509).
D-Glyceraldehyde 3-phosphate <=> 3-Phospho-D-glyceroyl phosphate. D-Glyceraldehyde 3-phosphate + Orthophosphate + NAD+ <=> 3-Phospho-D-glyceroyl phosphate + NADH + H+ (R01061, EC 1.2.1.12). Catalysed by glyceraldehyde 3-phosphate dehydrogenase (phosphorylating): gapA (PMK1_03575), gap (PMK1_03820).
D-Glyceraldehyde 3-phosphate + D-Fructose 6-phosphate <=> D-Erythrose 4-phosphate + D-Xylulose 5-phosphate. D-Fructose 6-phosphate + D-Glyceraldehyde 3-phosphate <=> D-Erythrose 4-phosphate + D-Xylulose 5-phosphate (R01067, EC 2.2.1.1). Catalysed by transketolase: tktB (PMK1_00296), tktA_1 (PMK1_00842), fas2 (PMK1_02930), dxs_2 (PMK1_02931), tkt (PMK1_03160), dxs_3 (PMK1_03161), tktA_2 (PMK1_03466).
D-Glyceraldehyde 3-phosphate + Sedoheptulose 7-phosphate <=> D-Xylulose 5-phosphate + D-Ribose 5-phosphate. Sedoheptulose 7-phosphate + D-Glyceraldehyde 3-phosphate <=> D-Ribose 5-phosphate + D-Xylulose 5-phosphate (R01641, EC 2.2.1.1). Catalysed by transketolase: tktB, tktA_1, fas2, dxs_2, tkt, dxs_3, tktA_2.
D-Ribose 5-phosphate <=> 5-Phospho-alpha-D-ribose 1-diphosphate. ATP + D-Ribose 5-phosphate <=> AMP + 5-Phospho-alpha-D-ribose 1-diphosphate (R01049, EC 2.7.6.1). Catalysed by ribose-phosphate pyrophosphokinase: prs (PMK1_04605).
D-Ribose 5-phosphate <=> D-Ribulose 5-phosphate (R01056, EC 5.3.1.6). Catalysed by ribose 5-phosphate isomerase A: rpiA (PMK1_00834); ribose 5-phosphate isomerase B: ywlF (PMK1_03464).
D-Glyceraldehyde 3-phosphate + Sedoheptulose 7-phosphate <=> D-Erythrose 4-phosphate + D-Fructose 6-phosphate. Sedoheptulose 7-phosphate + D-Glyceraldehyde 3-phosphate <=> D-Erythrose 4-phosphate + D-Fructose 6-phosphate (R08575, EC 2.2.1.2). Catalysed by transaldolase: talA_1 (PMK1_00295), talB (PMK1_02327), talA_2 (PMK1_03465).
D-Fructose 6-phosphate <=> D-Fructose 1,6-bisphosphate. D-Fructose 1,6-bisphosphate + H2O <=> D-Fructose 6-phosphate + Orthophosphate (R00762, EC 3.1.3.11). Catalysed by fructose-1,6-bisphosphatase II: glpX (PMK1_01505); fructose-1,6-bisphosphatase I: fbp (PMK1_02094).
L-2-Aminoadipate <=> 2-Oxoadipate. L-2-Aminoadipate + 2-Oxoglutarate <=> 2-Oxoadipate + L-Glutamate (R01939, EC 2.6.1.39). Catalysed by 2-aminoadipate transaminase: lysN_1.
2-Oxoadipate <=> Glutaryl-CoA. 2-Oxoadipate + CoA + NAD+ <=> Glutaryl-CoA + CO2 + NADH + H+ (R01933, EC 1.2.1.-). Catalysed by dihydrolipoyl dehydrogenase: lpdA, lpd; 2-oxoglutarate dehydrogenase E2 component (dihydrolipoamide succinyltransferase): sucB.
Indole <=> L-Tryptophan. L-Serine + Indole <=> L-Tryptophan + H2O (R00674, EC 4.2.1.20). Catalysed by tryptophan synthase alpha chain: trpA; tryptophan synthase beta chain: trpB.
S-Adenosyl-L-methionine <=> S-Adenosylmethioninamine. S-Adenosyl-L-methionine + H+ <=> S-Adenosylmethioninamine + CO2 (R00178, EC 4.1.1.50). Catalysed by S-adenosylmethionine decarboxylase: speD (PMK1_02434).
Shikimate <=> 3-Dehydroshikimate. Shikimate + PQQ <=> 3-Dehydroshikimate + PQQH2 (R02415, EC 1.1.5.8). Catalysed by quinate dehydrogenase (quinone): quiA (PMK1_04294).
L-Arginine <=> Agmatine. L-Arginine <=> Agmatine + CO2 (R00566, EC 4.1.1.19). Catalysed by arginine decarboxylase: speA (PMK1_00845).
Agmatine <=> Putrescine. Agmatine + H2O <=> Putrescine + Urea (R01157, EC 3.5.3.11). Catalysed by agmatinase: speB (PMK1_00844).
Prephenate <=> 3-(4-Hydroxyphenyl)pyruvate. Prephenate + NAD+ <=> 3-(4-Hydroxyphenyl)pyruvate + CO2 + NADH + H+ (R01728, EC 1.3.1.12). Catalysed by chorismate mutase / prephenate dehydrogenase: tyrA.
Isocitrate <=> Oxalosuccinate. Isocitrate + NADP+ <=> Oxalosuccinate + NADPH + H+ (R01899, EC 1.1.1.42). Catalysed by isocitrate dehydrogenase: icd (PMK1_03484).
Oxalosuccinate <=> 2-Oxoglutarate. Oxalosuccinate <=> 2-Oxoglutarate + CO2 (R00268, EC 1.1.1.42). Catalysed by isocitrate dehydrogenase: icd.
(S)-Malate <=> Oxaloacetate. (S)-Malate + Quinone <=> Oxaloacetate + Hydroquinone (R00361, EC 1.1.5.4). Catalysed by malate dehydrogenase (quinone): mqo_1 (PMK1_00127), mqo_2 (PMK1_03873).
(S)-Malate <=> Fumarate. (S)-Malate <=> Fumarate + H2O (R01082, EC 4.2.1.2). Catalysed by fumarate hydratase D: PMK1_04496; fumarate hydratase, class I: fumA (PMK1_03834), fumB (PMK1_03865); fumarate hydratase, class II: fumC (PMK1_03835).
D-Glucose 1-phosphate <=> alpha-D-Glucose 6-phosphate (R00959, EC 5.4.2.2). Catalysed by phosphoglucomutase: pgm (PMK1_03045).
alpha-D-Glucose 6-phosphate <=> beta-D-Glucose 6-phosphate (R02739, EC 5.1.3.15, 5.3.1.9). Catalysed by glucose-6-phosphate 1-epimerase: yeaD (PMK1_03574); glucose-6-phosphate isomerase: pgi (PMK1_01887).
beta-D-Glucose 6-phosphate <=> D-Glucono-1,5-lactone 6-phosphate. beta-D-Glucose 6-phosphate + NADP+ <=> D-Glucono-1,5-lactone 6-phosphate + NADPH + H+ (R02736, EC 1.1.1.363, 1.1.1.49). Catalysed by glucose-6-phosphate 1-dehydrogenase: zwf (PMK1_04729).
D-Glucono-1,5-lactone 6-phosphate <=> 6-Phospho-D-gluconate. D-Glucono-1,5-lactone 6-phosphate + H2O <=> 6-Phospho-D-gluconate (R02035, EC 3.1.1.31). Catalysed by 6-phosphogluconolactonase: pgl_1 (PMK1_02109), pgl_2 (PMK1_03107).
6-Phospho-D-gluconate <=> D-Ribulose 5-phosphate. 6-Phospho-D-gluconate + NADP+ <=> D-Ribulose 5-phosphate + CO2 + NADPH + H+ (R01528, EC 1.1.1.44). Catalysed by 6-phosphogluconate dehydrogenase: gnd (PMK1_04937).
6-Phospho-D-gluconate <=> D-Ribulose 5-phosphate. 6-Phospho-D-gluconate + NAD+ <=> D-Ribulose 5-phosphate + CO2 + NADH + H+ (R10221, EC 1.1.1.343). Catalysed by 6-phosphogluconate dehydrogenase: gnd.
beta-D-Glucose 6-phosphate <=> D-Glucono-1,5-lactone 6-phosphate. beta-D-Glucose 6-phosphate + NAD+ <=> D-Glucono-1,5-lactone 6-phosphate + NADH + H+ (R10907, EC 1.1.1.363). Catalysed by glucose-6-phosphate 1-dehydrogenase: zwf.
alpha-D-Glucose 6-phosphate <=> beta-D-Fructose 6-phosphate (R02740, EC 5.3.1.9). Catalysed by glucose-6-phosphate isomerase: pgi.
alpha-D-Glucose 6-phosphate <=> D-Fructose 6-phosphate (R13199, EC 5.3.1.9). Catalysed by glucose-6-phosphate isomerase: pgi.
D-Glucose 1-phosphate <=> D-Glucose 6-phosphate (R08639, EC 5.4.2.2). Catalysed by phosphoglucomutase: pgm.
D-Glucose 6-phosphate <=> D-Glucose. ATP + D-Glucose <=> ADP + D-Glucose 6-phosphate (R00299, EC 2.7.1.2). Catalysed by glucokinase: glk (PMK1_00235).
D-Glucono-1,5-lactone <=> D-Gluconic acid. D-Glucono-1,5-lactone + H2O <=> D-Gluconic acid (R01519, EC 3.1.1.17). Catalysed by gluconolactonase: gnl (PMK1_01487).
D-Gluconic acid <=> 6-Phospho-D-gluconate. ATP + D-Gluconic acid <=> ADP + 6-Phospho-D-gluconate (R01737, EC 2.7.1.12). Catalysed by gluconokinase: gntK (PMK1_01304).
D-Glucose <=> D-Glucono-1,5-lactone. D-Glucose + Ubiquinone <=> D-Glucono-1,5-lactone + Ubiquinol (R06620, EC 1.1.5.2). Catalysed by quinoprotein glucose dehydrogenase: gcd (PMK1_02440).
D-Glucose 6-phosphate <=> D-Fructose 6-phosphate (R00771, EC 5.3.1.9). Catalysed by glucose-6-phosphate isomerase: pgi.
1D-myo-Inositol 3-phosphate <=> myo-Inositol. 1D-myo-Inositol 3-phosphate + H2O <=> myo-Inositol + Orthophosphate (R01187, EC 3.1.3.25). Catalysed by myo-inositol-1(or 4)-monophosphatase: suhB_1 (PMK1_00362), suhB_2 (PMK1_01927), suhB_3 (PMK1_02962).
myo-Inositol <=> 2,4,6/3,5-Pentahydroxycyclohexanone. myo-Inositol + NAD+ <=> 2,4,6/3,5-Pentahydroxycyclohexanone + NADH + H+ (R01183, EC 1.1.1.18). Catalysed by myo-inositol 2-dehydrogenase / D-chiro-inositol 1-dehydrogenase: iolG (PMK1_02143), idhA (PMK1_02833).
Starch <=> D-Glucose 1-phosphate. Starch + Orthophosphate <=> Amylose + D-Glucose 1-phosphate (R02111, EC 2.4.1.1). Catalysed by glycogen phosphorylase: malP_1 (PMK1_01291), malP_2 (PMK1_01297), malP_5 (PMK1_03335); 4-alpha-glucanotransferase: malQ (PMK1_01290); pullulanase: pulA (PMK1_02470).
Starch <=> Maltose + Dextrin. Starch <=> Dextrin + Maltose (R02112, EC 3.2.1.1). Catalysed by alpha-amylase: malS (PMK1_01440), PMK1_04781; maltose alpha-D-glucosyltransferase / alpha-amylase: treS (PMK1_04181).
Maltodextrin <=> Maltose. Maltodextrin + H2O <=> Maltose (R11262, EC 3.2.1.1). Catalysed by alpha-amylase: malS, PMK1_04781; maltose alpha-D-glucosyltransferase / alpha-amylase: treS.
alpha,alpha-Trehalose <=> D-Glucose. alpha,alpha-Trehalose + H2O <=> 2 D-Glucose (R00010, EC 3.2.1.28). Catalysed by alpha,alpha-trehalase: treF (PMK1_01371), treA_2 (PMK1_04665).
L-Homoserine <=> O-Succinyl-L-homoserine. Succinyl-CoA + L-Homoserine <=> CoA + O-Succinyl-L-homoserine (R01777, EC 2.3.1.46). Catalysed by homoserine O-succinyltransferase/O-acetyltransferase: metA (PMK1_01875).
O-Succinyl-L-homoserine <=> Succinate + L-Cystathionine. O-Succinyl-L-homoserine + L-Cysteine <=> L-Cystathionine + Succinate (R03260, EC 2.5.1.48). Catalysed by cystathionine gamma-synthase: metB (PMK1_01723).
Succinate <=> Fumarate. Succinate + NAD+ <=> Fumarate + NADH + H+ (R00402, EC 1.3.1.6). Catalysed by fumarate reductase (NADH): fccA (PMK1_03867).
Succinate <=> Succinyl-CoA. ATP + Succinate + CoA <=> ADP + Orthophosphate + Succinyl-CoA (R00405, EC 6.2.1.5). Catalysed by succinyl-CoA synthetase alpha subunit: sucD (PMK1_03071); succinyl-CoA synthetase beta subunit: sucC (PMK1_03070).
Succinate <=> Fumarate. Quinone + Succinate <=> Hydroquinone + Fumarate (R02164, EC 1.3.5.1). Catalysed by succinate dehydrogenase flavoprotein subunit: sdhA (PMK1_03066); succinate dehydrogenase iron-sulfur subunit: sdhB (PMK1_03067); succinate dehydrogenase cytochrome b subunit: sdhC (PMK1_03064); succinate dehydrogenase membrane anchor subunit: sdhD (PMK1_03065); succinate dehydrogenase flavoprotein subunit: frdA (PMK1_02023); succinate dehydrogenase iron-sulfur subunit: frdB (PMK1_02022); succinate dehydrogenase subunit C: frdC (PMK1_02021); succinate dehydrogenase subunit D: frdD (PMK1_02020).
L-Threonine <=> Glycine. L-Threonine <=> Glycine + Acetaldehyde (R00751, EC 4.1.2.48). Catalysed by threonine aldolase: ltaE (PMK1_03239).
L-Threonine <=> 2-Oxobutanoate. L-Threonine <=> 2-Oxobutanoate + Ammonia (R00996, EC 4.3.1.19). Catalysed by threonine dehydratase: ilvA, tdcB.
Fe-coproporphyrin III <=> Coproporphyrin III. Fe-coproporphyrin III + 2 H+ <=> Coproporphyrin III + Fe2+ (R11329, EC 4.99.1.9). Catalysed by protoporphyrin/coproporphyrin ferrochelatase: hemH.
Aminofructose 6-phosphate <=> Iminoerythrose 4-phosphate. Aminofructose 6-phosphate + D-Ribose 5-phosphate <=> Iminoerythrose 4-phosphate + Sedoheptulose 7-phosphate (R06590, EC 2.2.1.1). Catalysed by transketolase: tktB, tktA_1, fas2, dxs_2, tkt, dxs_3, tktA_2.
Cadaverine <=> 5-Aminopentanal. Cadaverine + H2O + Oxygen <=> 5-Aminopentanal + Ammonia + Hydrogen peroxide (R06740, EC 1.4.3.21). Catalysed by primary-amine oxidase: maoA.
AMP <=> ADP. ATP + AMP <=> 2 ADP (R00127, EC 2.7.4.3). Catalysed by adenylate kinase: adk (PMK1_02786).
IMP <=> 1-(5'-Phosphoribosyl)-5-formamido-4-imidazolecarboxamide. IMP + H2O <=> 1-(5'-Phosphoribosyl)-5-formamido-4-imidazolecarboxamide (R01127, EC 3.5.4.10). Catalysed by phosphoribosylaminoimidazolecarboxamide formyltransferase / IMP cyclohydrolase: purH (PMK1_01871).
IMP <=> Xanthosine 5'-phosphate. IMP + NAD+ + H2O <=> Xanthosine 5'-phosphate + NADH + H+ (R01130, EC 1.1.1.205). Catalysed by IMP dehydrogenase: guaB (PMK1_00335).
Xanthosine 5'-phosphate <=> Xanthine. Xanthosine 5'-phosphate + Diphosphate <=> Xanthine + 5-Phospho-alpha-D-ribose 1-diphosphate (R02142, EC 2.4.2.22, 2.4.2.8). Catalysed by hypoxanthine phosphoribosyltransferase: hpt (PMK1_02441); xanthine phosphoribosyltransferase: gpt (PMK1_02555).
Xanthosine 5'-phosphate <=> Xanthosine. Xanthosine 5'-phosphate + H2O <=> Xanthosine + Orthophosphate (R02719, EC 3.1.3.5). Catalysed by 5'-nucleotidase: nagD (PMK1_03030); 5'/3'-nucleotidase: surE_1 (PMK1_00587), surE_2 (PMK1_04397); 5'-nucleotidase / UDP-sugar diphosphatase: yfkN_2 (PMK1_02791).
Xanthosine <=> Xanthine. Xanthosine + Orthophosphate <=> Xanthine + alpha-D-Ribose 1-phosphate (R02297, EC 2.4.2.1). Catalysed by purine-nucleoside phosphorylase: deoD (PMK1_02303); purine/pyrimidine-nucleoside phosphorylase: PMK1_02663.
L-Asparagine <=> L-Aspartate. ATP + L-Aspartate + Ammonia <=> AMP + Diphosphate + L-Asparagine (R00483, EC 6.3.1.1). Catalysed by aspartate--ammonia ligase: asnA (PMK1_01648).
L-Asparagine <=> L-Aspartate. L-Asparagine + H2O <=> L-Aspartate + Ammonia (R00485, EC 3.5.1.1). Catalysed by L-asparaginase: ansB (PMK1_03504), ansA (PMK1_03581); L-asparaginase / beta-aspartyl-peptidase: iaaA (PMK1_03195).
Sulfate <=> Adenylyl sulfate. ATP + Sulfate <=> Diphosphate + Adenylyl sulfate (R00529, EC 2.7.7.4). Catalysed by sulfate adenylyltransferase subunit 1: cysN (PMK1_00594); sulfate adenylyltransferase subunit 2: cysD (PMK1_00595).
L-Asparagine <=> L-Aspartate. ATP + L-Aspartate + L-Glutamine + H2O <=> AMP + Diphosphate + L-Asparagine + L-Glutamate (R00578, EC 6.3.5.4). Catalysed by asparagine synthase (glutamine-hydrolysing): asnB (PMK1_03029).
N-Acetylornithine <=> L-Ornithine. N-Acetylornithine + H2O <=> Acetate + L-Ornithine (R00669, EC 3.5.1.16). Catalysed by acetylornithine deacetylase: argE (PMK1_01736).
(S)-Lactate <=> Pyruvate. (S)-Lactate + NAD+ <=> Pyruvate + NADH + H+ (R00703, EC 1.1.1.27). Catalysed by L-lactate dehydrogenase: ldhA_2 (PMK1_03961).
Ethanol <=> Acetaldehyde. Ethanol + NADP+ <=> Acetaldehyde + NADPH + H+ (R00746, EC 1.1.1.2). Catalysed by alcohol/geraniol dehydrogenase (NADP+): adhA (PMK1_02151); alcohol dehydrogenase (NADP+): yahK (PMK1_01530).
Ethanol <=> Acetaldehyde. Ethanol + NAD+ <=> Acetaldehyde + NADH + H+ (R00754, EC 1.1.1.1). Catalysed by alcohol dehydrogenase: adh (PMK1_04035); S-(hydroxymethyl)glutathione dehydrogenase / alcohol dehydrogenase: frmA (PMK1_04295), frmA (PMK1_a00028); alcohol dehydrogenase: eutG (PMK1_00284); acetaldehyde dehydrogenase / alcohol dehydrogenase: adhE_4 (PMK1_04566); alcohol dehydrogenase, propanol-preferring: adhP (PMK1_04195); alcohol dehydrogenase: adhB (PMK1_01696).
5-Phosphoribosylamine <=> 5-Phospho-alpha-D-ribose 1-diphosphate. 5-Phosphoribosylamine + Diphosphate + L-Glutamate <=> L-Glutamine + 5-Phospho-alpha-D-ribose 1-diphosphate + H2O (R01072, EC 2.4.2.14). Catalysed by amidophosphoribosyltransferase: purF (PMK1_00199).
L-Leucine <=> 4-Methyl-2-oxopentanoate. L-Leucine + 2-Oxoglutarate <=> 4-Methyl-2-oxopentanoate + L-Glutamate (R01090, EC 2.6.1.42). Catalysed by branched-chain amino acid aminotransferase: ilvE.
Phenyllactate <=> Phenylpyruvate. Phenyllactate + NAD+ <=> Phenylpyruvate + NADH + H+ (R01370, EC 1.1.1.237). Catalysed by hydroxycarboxylate dehydrogenase B: ybiC (PMK1_04453).
Phenyllactate <=> Phenylpyruvate. Phenyllactate + NADP+ <=> Phenylpyruvate + NADPH + H+ (R01371, EC 1.1.1.237). Catalysed by hydroxycarboxylate dehydrogenase B: ybiC.
alpha-D-Glucose <=> beta-D-Glucose (R01602, EC 5.1.3.3). Catalysed by aldose 1-epimerase: galM_2 (PMK1_03096).
beta-D-Glucose <=> beta-D-Glucose 6-phosphate. ATP + beta-D-Glucose <=> ADP + beta-D-Glucose 6-phosphate (R01600, EC 2.7.1.2). Catalysed by glucokinase: glk.
Apo-[acyl-carrier protein] <=> Acyl-carrier protein. CoA + Apo-[acyl-carrier protein] <=> Adenosine 3',5'-bisphosphate + Acyl-carrier protein (R01625, EC 2.7.8.7). Catalysed by holo-[acyl-carrier protein] synthase: acpS (PMK1_00385); enterobactin synthetase component D / holo-[acyl-carrier protein] synthase: PMK1_02932.
alpha-D-Glucose <=> alpha-D-Glucose 6-phosphate. ATP + alpha-D-Glucose <=> ADP + alpha-D-Glucose 6-phosphate (R01786, EC 2.7.1.2). Catalysed by glucokinase: glk.
(S)-3-Hydroxybutanoyl-CoA <=> Acetoacetyl-CoA. (S)-3-Hydroxybutanoyl-CoA + NAD+ <=> Acetoacetyl-CoA + NADH + H+ (R01975, EC 1.1.1.35). Catalysed by 3-hydroxyacyl-CoA dehydrogenase / enoyl-CoA hydratase / 3-hydroxybutyryl-CoA epimerase: fadJ (PMK1_00220); 3-hydroxyacyl-CoA dehydrogenase / enoyl-CoA hydratase / 3-hydroxybutyryl-CoA epimerase / enoyl-CoA isomerase: fadB (PMK1_01827).
N-Acetylornithine <=> N-Acetyl-L-glutamate 5-semialdehyde. N-Acetylornithine + 2-Oxoglutarate <=> N-Acetyl-L-glutamate 5-semialdehyde + L-Glutamate (R02283, EC 2.6.1.11). Catalysed by acetylornithine/N-succinyldiaminopimelate aminotransferase: argD (PMK1_01249).
Prunasin <=> Mandelonitrile. Prunasin + H2O <=> Mandelonitrile + D-Glucose (R02558, EC 3.2.1.21). Catalysed by beta-glucosidase: bglX.
(R,R)-Butane-2,3-diol <=> (R)-Acetoin. (R,R)-Butane-2,3-diol + NAD+ <=> (R)-Acetoin + NADH + H+ (R02946, EC 1.1.1.4). Catalysed by meso-butanediol dehydrogenase / (S,S)-butanediol dehydrogenase / diacetyl reductase: fabG_6, budC.
Prunasin <=> Amygdalin. Prunasin + D-Glucose <=> Amygdalin + H2O (R02985, EC 3.2.1.21). Catalysed by beta-glucosidase: bglX.
(S)-3-Hydroxybutanoyl-CoA <=> Crotonoyl-CoA. (S)-3-Hydroxybutanoyl-CoA <=> Crotonoyl-CoA + H2O (R03026, EC 4.2.1.17). Catalysed by enoyl-CoA hydratase: paaF (PMK1_03792); 3-hydroxyacyl-CoA dehydrogenase / enoyl-CoA hydratase / 3-hydroxybutyryl-CoA epimerase: fadJ; 3-hydroxyacyl-CoA dehydrogenase / enoyl-CoA hydratase / 3-hydroxybutyryl-CoA epimerase / enoyl-CoA isomerase: fadB.
(R)-3-(4-Hydroxyphenyl)lactate <=> 3-(4-Hydroxyphenyl)pyruvate. (R)-3-(4-Hydroxyphenyl)lactate + NAD+ <=> 3-(4-Hydroxyphenyl)pyruvate + NADH + H+ (R03337, EC 1.1.1.237). Catalysed by hydroxycarboxylate dehydrogenase B: ybiC.
(R)-3-(4-Hydroxyphenyl)lactate <=> 3-(4-Hydroxyphenyl)pyruvate. (R)-3-(4-Hydroxyphenyl)lactate + NADP+ <=> 3-(4-Hydroxyphenyl)pyruvate + NADPH + H+ (R03339, EC 1.1.1.237). Catalysed by hydroxycarboxylate dehydrogenase B: ybiC.
(S,S)-Butane-2,3-diol <=> (S)-Acetoin. (S,S)-Butane-2,3-diol + NAD+ <=> (S)-Acetoin + NADH + H+ (R03707, EC 1.1.1.76). Catalysed by meso-butanediol dehydrogenase / (S,S)-butanediol dehydrogenase / diacetyl reductase: fabG_6, budC.
5-Phosphoribosylamine <=> 5'-Phosphoribosylglycinamide. ATP + 5-Phosphoribosylamine + Glycine <=> ADP + Orthophosphate + 5'-Phosphoribosylglycinamide (R04144, EC 6.3.4.13). Catalysed by phosphoribosylamine---glycine ligase: purD (PMK1_01870).
5'-Phosphoribosylglycinamide <=> 5'-Phosphoribosyl-N-formylglycinamide. 10-Formyltetrahydrofolate + 5'-Phosphoribosylglycinamide <=> Tetrahydrofolate + 5'-Phosphoribosyl-N-formylglycinamide (R04325, EC 2.1.2.2). Catalysed by phosphoribosylglycinamide formyltransferase 1: purN (PMK1_00322).
5'-Phosphoribosyl-N-formylglycinamide <=> 2-(Formamido)-N1-(5'-phosphoribosyl)acetamidine. ATP + 5'-Phosphoribosyl-N-formylglycinamide + L-Glutamine + H2O <=> ADP + Orthophosphate + 2-(Formamido)-N1-(5'-phosphoribosyl)acetamidine + L-Glutamate (R04463, EC 6.3.5.3). Catalysed by phosphoribosylformylglycinamidine synthase: purL (PMK1_00379).
2-(Formamido)-N1-(5'-phosphoribosyl)acetamidine <=> Aminoimidazole ribotide. ATP + 2-(Formamido)-N1-(5'-phosphoribosyl)acetamidine <=> ADP + Orthophosphate + Aminoimidazole ribotide (R04208, EC 6.3.3.1). Catalysed by phosphoribosylformylglycinamidine cyclo-ligase: purM (PMK1_00321).
Aminoimidazole ribotide <=> 5-Carboxyamino-1-(5-phospho-D-ribosyl)imidazole. ATP + Aminoimidazole ribotide + HCO3- <=> ADP + Orthophosphate + 5-Carboxyamino-1-(5-phospho-D-ribosyl)imidazole (R07404, EC 6.3.4.18). Catalysed by 5-(carboxyamino)imidazole ribonucleotide synthase: purK (PMK1_02807).
5-Carboxyamino-1-(5-phospho-D-ribosyl)imidazole <=> 1-(5-Phospho-D-ribosyl)-5-amino-4-imidazolecarboxylate (R07405, EC 5.4.99.18). Catalysed by 5-(carboxyamino)imidazole ribonucleotide mutase: purE (PMK1_02808).
1-(5-Phospho-D-ribosyl)-5-amino-4-imidazolecarboxylate <=> 1-(5'-Phosphoribosyl)-5-amino-4-(N-succinocarboxamide)-imidazole. ATP + 1-(5-Phospho-D-ribosyl)-5-amino-4-imidazolecarboxylate + L-Aspartate <=> ADP + Orthophosphate + 1-(5'-Phosphoribosyl)-5-amino-4-(N-succinocarboxamide)-imidazole (R04591, EC 6.3.2.6). Catalysed by phosphoribosylaminoimidazole-succinocarboxamide synthase: purC (PMK1_00307).
1-(5'-Phosphoribosyl)-5-amino-4-(N-succinocarboxamide)-imidazole <=> 1-(5'-Phosphoribosyl)-5-amino-4-imidazolecarboxamide. 1-(5'-Phosphoribosyl)-5-amino-4-(N-succinocarboxamide)-imidazole <=> Fumarate + 1-(5'-Phosphoribosyl)-5-amino-4-imidazolecarboxamide (R04559, EC 4.3.2.2). Catalysed by adenylosuccinate lyase: purB (PMK1_03479).
1-(5'-Phosphoribosyl)-5-amino-4-imidazolecarboxamide <=> 1-(5'-Phosphoribosyl)-5-formamido-4-imidazolecarboxamide. 10-Formyltetrahydrofolate + 1-(5'-Phosphoribosyl)-5-amino-4-imidazolecarboxamide <=> Tetrahydrofolate + 1-(5'-Phosphoribosyl)-5-formamido-4-imidazolecarboxamide (R04560, EC 2.1.2.3). Catalysed by phosphoribosylaminoimidazolecarboxamide formyltransferase / IMP cyclohydrolase: purH.
5'-Phosphoribosylglycinamide <=> 5'-Phosphoribosyl-N-formylglycinamide. Formate + ATP + 5'-Phosphoribosylglycinamide <=> ADP + Orthophosphate + 5'-Phosphoribosyl-N-formylglycinamide (R06974, EC 6.3.1.21). Catalysed by phosphoribosylglycinamide formyltransferase 2: purT (PMK1_04726).
(2S,3S)-3-Hydroxy-2-methylbutanoyl-CoA <=> 2-Methylacetoacetyl-CoA. (2S,3S)-3-Hydroxy-2-methylbutanoyl-CoA + NAD+ <=> 2-Methylacetoacetyl-CoA + NADH + H+ (R04203, EC 1.1.1.35). Catalysed by 3-hydroxyacyl-CoA dehydrogenase / enoyl-CoA hydratase / 3-hydroxybutyryl-CoA epimerase: fadJ; 3-hydroxyacyl-CoA dehydrogenase / enoyl-CoA hydratase / 3-hydroxybutyryl-CoA epimerase / enoyl-CoA isomerase: fadB.
(2S,3S)-3-Hydroxy-2-methylbutanoyl-CoA <=> 2-Methylbut-2-enoyl-CoA. (2S,3S)-3-Hydroxy-2-methylbutanoyl-CoA <=> 2-Methylbut-2-enoyl-CoA + H2O (R04204, EC 4.2.1.17). Catalysed by enoyl-CoA hydratase: paaF; 3-hydroxyacyl-CoA dehydrogenase / enoyl-CoA hydratase / 3-hydroxybutyryl-CoA epimerase: fadJ; 3-hydroxyacyl-CoA dehydrogenase / enoyl-CoA hydratase / 3-hydroxybutyryl-CoA epimerase / enoyl-CoA isomerase: fadB.
2-Octaprenyl-6-methoxy-1,4-benzoquinone <=> 2-Octaprenyl-3-methyl-6-methoxy-1,4-benzoquinone. 2-Octaprenyl-6-methoxy-1,4-benzoquinone + S-Adenosyl-L-methionine <=> 2-Octaprenyl-3-methyl-6-methoxy-1,4-benzoquinone + S-Adenosyl-L-homocysteine (R04990). Catalysed by demethylmenaquinone methyltransferase / 2-methoxy-6-polyprenyl-1,4-benzoquinol methylase: ubiE.
2-Octaprenyl-3-methyl-5-hydroxy-6-methoxy-1,4-benzoquinone <=> Ubiquinone-8. 2-Octaprenyl-3-methyl-5-hydroxy-6-methoxy-1,4-benzoquinone + S-Adenosyl-L-methionine <=> Ubiquinone-8 + S-Adenosyl-L-homocysteine (R05614, EC 2.1.1.64). Catalysed by 2-polyprenyl-6-hydroxyphenyl methylase / 3-demethylubiquinone-9 3-methyltransferase: ubiG.
meso-2,3-Butanediol <=> (R)-Acetoin. meso-2,3-Butanediol + NAD+ <=> (R)-Acetoin + NADH + H+ (R10505, EC 1.1.1.-). Catalysed by meso-butanediol dehydrogenase / (S,S)-butanediol dehydrogenase / diacetyl reductase: fabG_6, budC.
Links Sinigrin and Sinigrin-6-phosphate. Sinigrin + Protein N(pi)-phospho-L-histidine <=> Sinigrin-6-phosphate + Protein histidine (R13791, EC 2.7.1.-). Catalysed by beta-glucoside PTS system EIICBA component: bglF_1 (PMK1_00065).
UDP-glucose <=> D-Glucose 1-phosphate. UTP + D-Glucose 1-phosphate <=> Diphosphate + UDP-glucose (R00289, EC 2.7.7.9). Catalysed by UTP--glucose-1-phosphate uridylyltransferase: galF (PMK1_00007), galU (PMK1_04569).
D-Fructose <=> D-Fructose 6-phosphate. ATP + D-Fructose <=> ADP + D-Fructose 6-phosphate (R00760, EC 2.7.1.4). Catalysed by fructokinase: mak_1 (PMK1_00556), mak_2 (PMK1_02665), kdgK_2 (PMK1_02843).
Sucrose <=> D-Fructose. Sucrose + H2O <=> D-Fructose + D-Glucose (R00801, EC 3.2.1.20, 3.2.1.26). Catalysed by alpha-glucosidase: malZ (PMK1_02672), yicI_2 (PMK1_03186); beta-fructofuranosidase: sacA (PMK1_00743), scrB (PMK1_02840).
UDP-glucose <=> alpha,alpha'-Trehalose 6-phosphate. UDP-glucose + alpha-D-Glucose 6-phosphate <=> UDP + alpha,alpha'-Trehalose 6-phosphate (R02737, EC 2.4.1.15). Catalysed by trehalose 6-phosphate synthase: otsA (PMK1_04754).
alpha,alpha'-Trehalose 6-phosphate <=> alpha,alpha-Trehalose. alpha,alpha'-Trehalose 6-phosphate + H2O <=> alpha,alpha-Trehalose + Orthophosphate (R02778, EC 3.1.3.12). Catalysed by trehalose 6-phosphate phosphatase: otsB (PMK1_04755).
Enzyme N6-(dihydrolipoyl)lysine + NAD+ <=> Enzyme N6-(lipoyl)lysine + NADH + H+ (R07618, EC 1.8.1.4). Catalysed by dihydrolipoyl dehydrogenase: lpdA, lpd.
Sinigrin-6-phosphate + H2O <=> Allyl isothiocyanate + Sulfate + D-Glucose 6-phosphate (R13792, EC 3.2.1.86). Catalysed by 6-phospho-beta-glucosidase: bglB (PMK1_00064), bglA_1 (PMK1_00319), bglH_1 (PMK1_00529), gmuD_1 (PMK1_00546), gmuD_2 (PMK1_00730), bglA_2 (PMK1_00818), bglA_3 (PMK1_03181).

Other genes on the map
glpE (PMK1_01295): Thiosulfate sulfurtransferase GlpE [K02439; EC 2.8.1.1]
plsX (PMK1_03427): Phosphate acyltransferase [K03621; EC 2.3.1.274]
PMK1_01073: Putative lipid carrier protein [K24843]

Modules complete in this genome
Valine/isoleucine biosynthesis, pyruvate => valine / 2-oxobutanoate => isoleucine (M00019)
Cysteine biosynthesis, serine => cysteine (M00021)
Shikimate pathway, phosphoenolpyruvate + erythrose-4P => chorismate (M00022)
Tryptophan biosynthesis, chorismate => tryptophan (M00023)
Phenylalanine biosynthesis, chorismate => phenylpyruvate => phenylalanine (M00024)
Riboflavin biosynthesis, plants and bacteria, GTP => riboflavin/FMN/FAD (M00125)
C10-C20 isoprenoid biosynthesis, bacteria (M00364)
Histidine biosynthesis, PRPP => histidine (M00026)
Glyoxylate cycle (M00012)
Menaquinone biosynthesis, chorismate (+ polyprenyl-PP) => menaquinol (M00116)
Ubiquinone biosynthesis, prokaryotes, chorismate (+ polyprenyl-PP) => ubiquinol (M00117)
Pantothenate biosynthesis, valine/L-aspartate => pantothenate (M00119)
Threonine biosynthesis, aspartate => homoserine => threonine (M00018)
Heme biosynthesis, plants and bacteria, glutamate => heme (M00121)
C5 isoprenoid biosynthesis, non-mevalonate pathway (M00096)
Leucine biosynthesis, 2-oxoisovalerate => 2-oxoisocaproate (M00432)
Siroheme biosynthesis, glutamyl-tRNA => siroheme (M00846)
Ubiquinone biosynthesis, O2-independent, prokaryotes, chorismate (+ polyprenyl-PP) => ubiquinol (M00989)
